One subsystem of AGORA2 Streptococcus salivarius PS4, a genome-scale metabolic model of Streptococcus salivarius PS4, version 2.01: 5 reactions and 2 genes.

reaction | equation | compartment | EC | gene rule | PMID
Hexaprenyl-pyrophosphate-synthase | Farnesyl diphosphate + 3 Isopentenyl diphosphate -> all-trans-Hexaprenyl diphosphate + 3 Diphosphate | cytosol | 2.5.1.83 | - | -
trans-hexaprenyltranstransferase | all-trans-Hexaprenyl diphosphate + Isopentenyl diphosphate -> all-trans-Heptaprenyl diphosphate + Diphosphate | cytosol | 2.5.1.30 | - | -
all-trans-Heptaprenyltransferase | all-trans-Heptaprenyl diphosphate + Isopentenyl diphosphate -> all-trans-Octaprenyl diphosphate + Diphosphate | cytosol | 2.5.1.90 | - | -
dimethylallyl-diphosphate:leachianone-G 2-dimethylallyltransferase | Dimethylallyl diphosphate + Leachianone G <-> Diphosphate + Sophoraflavanone G | cytosol | - | PS4_RS02940 | -
S-prenyl-L-cysteine:oxygen oxidoreductase | H2O + O2 + Prenyl-L-cysteine -> L-cysteine + Hydrogen peroxide + Prenal | cytosol | - | WP_037612150.1 | -

Subsystem: Terpenoid backbone biosynthesis